One subsystem of Path2Models BMID000000141150, a genome-scale metabolic model of Candidatus Nitrospira defluvii: 7 reactions and 2 genes.
The model assigns no subsystems; reactions are grouped by the KEGG pathway of their KEGG reaction, so a group may be only a fragment of its pathway. Arrows are two-way because the pipeline did not curate directions.

1. 5-androstene-3,17-dione delta5-delta4-isomerase, EC 5.3.3.1
   androstenedione <-> 5-androstene-3,17-dione  (intracellular)
   Genes: MetaCyc_GI4U_1804_MONOMER
   KEGG R09955

2. 4,5:9,10-diseco-3-hydroxy-5,9,17-trioxoandrosta-1(10),2-diene-4-oate hydrolase ( (2Z,4Z)-2-hydroxyhexa-2,4-dienoate-forming), EC 3.7.1.17
   H2O + 3-Hydroxy-5,9,17-trioxo-4,5:9,10-disecoandrosta-1(10),2-dien-4-oate <-> H(+) + 2-Hydroxy-cis-hex-2,4-dienoate + 9,17-dioxo-1,2,3,4,10,19-hexanorandrostan-5-oate  (intracellular)
   Genes: MetaCyc_GI4U_1185_MONOMER
   KEGG R09883

3. 3,4-Dihydroxy-9,10-secoandrosta-1,3,5(10)-triene-9,17-dione:oxygen 4,5-oxidoreductase (decyclizing), EC 1.13.11.25
   H(+) + 3-Hydroxy-5,9,17-trioxo-4,5:9,10-disecoandrosta-1(10),2-dien-4-oate <-> 3,4-dihydroxy-9,10-secoandrosta-1,3,5(10)-triene-9,17-dione + dioxygen  (intracellular)
   KEGG R04597

4. 3-hydroxy-9,10-secoandrosta-1,3,5(10)-triene-9,17-dione,FMNH2:oxygen oxidoreductase, EC 1.14.14.12
   H(+) + H2O + 3,4-dihydroxy-9,10-secoandrosta-1,3,5(10)-triene-9,17-dione + flavin mononucleotide <-> FMNH2 + dioxygen + 3-hydroxy-9,10-secoandrosta-1,3,5(10)-triene-9,17-dione  (intracellular)
   KEGG R09819

5. R09885
   3-hydroxy-9,10-secoandrosta-1,3,5(10)-triene-9,17-dione <-> 9alpha-hydroxyandrosta-1,4-diene-3,17-dione  (intracellular)
   KEGG R09885

6. androsta-1,4-diene-3,17-dione,NADH:oxygen oxidoreductase (9alpha-hydroxylating), EC 1.14.13.142
   H2O + 9alpha-hydroxyandrosta-1,4-diene-3,17-dione + NAD(+) <-> H(+) + NADH(2-) + androsta-1,4-diene-3,17-dione + dioxygen  (intracellular)
   KEGG R09860

7. androstenedione:acceptor Delta1-oxidoreductase, EC 1.3.99.4
   androstenedione + an oxidized electron acceptor <-> AH2 + androsta-1,4-diene-3,17-dione  (intracellular)
   KEGG R09884

Genes: MetaCyc_GI4U_1804_MONOMER, MetaCyc_GI4U_1185_MONOMER

Subsystem: Steroid degradation